Cardiolipin Biosynthesis CL(i-12:0/a-13:0/a-13:0/a-13:0)[rac] (SMP0356513)

Organism: Homo sapiens
Category: Metabolite Pathway / Metabolic

Reactions among these elements:
1. Dihydroxyacetone phosphate + NADH => Glycerol 3-phosphate + NAD; enzyme: Glycerol-3-phosphate dehydrogenase [NAD(+)], cytoplasmic (GPD1)
2. Isododecanoyl-CoA + Glycerol 3-phosphate => Coenzyme A + LysoPA(i-12:0/0:0); enzyme: Glycerol-3-phosphate acyltransferase (GPAM)
3. LysoPA(i-12:0/0:0) + Anteisotridecanoyl-CoA => PA(i-12:0/a-13:0) + Coenzyme A; enzyme: 1-Acyl-sn-glycerol-3-phosphate acyltransferase epsilon (AGPAT5)
4. Cytidine triphosphate + PA(i-12:0/a-13:0) => Pyrophosphate + CDP-DG(i-12:0/a-13:0); enzyme: Phosphatidate cytidylyltransferase 2 (CDS2)
5. CDP-DG(i-12:0/a-13:0) + Glycerol 3-phosphate => PGP(i-12:0/a-13:0) + Cytidine monophosphate; enzyme: CDP-diacylglycerol--glycerol-3-phosphate 3-phosphatidyltransferase, mitochondrial (PGS1)

Proteins:
Glycerol-3-phosphate dehydrogenase [NAD(+)], cytoplasmic (GPD1, P21695); 1-Acyl-sn-glycerol-3-phosphate acyltransferase epsilon (AGPAT5, Q9NUQ2); Phosphatidate cytidylyltransferase 2 (CDS2, O95674); CDP-diacylglycerol--glycerol-3-phosphate 3-phosphatidyltransferase, mitochondrial (PGS1, Q32NB8); Phosphatidylglycerophosphatase and protein-tyrosine phosphatase 1 (PTPMT1, Q8WUK0); Cardiolipin synthase (CRLS1, Q9UJA2); Glycerol-3-phosphate acyltransferase

Genes in the diagram:
GPAM

Metabolites:
Anteisotridecanoyl-CoA; CDP-DG(a-13:0/a-13:0); CDP-DG(i-12:0/a-13:0); Coenzyme A; Cytidine monophosphate; Cytidine triphosphate; Dihydroxyacetone phosphate; Glycerol 3-phosphate; Hydrogen Ion; Isododecanoyl-CoA; LysoPA(i-12:0/0:0); NAD; NADH; PA(i-12:0/a-13:0); PG(16:0/16:0); PGP(i-12:0/a-13:0); Phosphate; Pyrophosphate; Water

Description:
Cardiolipin (CL) is an important component of the inner mitochondrial membrane where it constitutes about 20% of the total lipid composition. It is essential for the optimal function of numerous enzymes that are involved in mitochondrial energy metabolism (Wikipedia). Cardiolipin biosynthesis occurs mainly in the mitochondria, but there also exists an alternative synthesis route for CDP-diacylglycerol that takes place in the endoplasmic reticulum. This second route may supplement this pathway. All membrane-localized enzymes are coloured dark green in the image. First, dihydroxyacetone phosphate (or glycerone phosphate) from glycolysis is used by the cytosolic enzyme glycerol-3-phosphate dehydrogenase [NAD(+)] to synthesize sn-glycerol 3-phosphate. Second, the mitochondrial outer membrane enzyme glycerol-3-phosphate acyltransferase esterifies an acyl-group to the sn-1 position of sn-glycerol 3-phosphate to form 1-acyl-sn-glycerol 3-phosphate (lysophosphatidic acid or LPA). Third, the enzyme 1-acyl-sn-glycerol-3-phosphate acyltransferase converts LPA into phosphatidic acid (PA or 1,2-diacyl-sn-glycerol 3-phosphate) by esterifying an acyl-group to the sn-2 position of the glycerol backbone. PA is then transferred to the inner mitochondrial membrane to continue cardiolipin synthesis. Fourth, magnesium-dependent phosphatidate cytidylyltransferase catalyzes the conversion of PA into CDP-diacylglycerol. Fifth, CDP-diacylglycerol--glycerol-3-phosphate 3-phosphatidyltransferase synthesizes phosphatidylglycerophosphate (PGP). Sixth, phosphatidylglycerophosphatase and protein-tyrosine phosphatase dephosphorylates PGP to form phosphatidylglycerol (PG). Last, cardiolipin synthase catalyzes the synthesis of cardiolipin by transferring a phosphatidyl group from a second CDP-diacylglycerol to PG. It requires a divalent metal cation cofactor.

References:
PMID 16678169, PMID 21173190, PMID 22409430, PMID 16460752, PMID 24549054, PMID 7772607, PMID 14702039, PMID 17974005